B_producta (DriesClose/Validation-PaRMMoSaHN): 2'-deoxy-alpha-D-ribose 1-phosphate degradation
Organism: an organism or community that the file does not name
4 reactions and 7 genes.

- Ribose 1-phosphate <-> ribose-5-phosphate in the cytosol. D-Ribose 1,5-phosphomutase (EC 5.4.2.7, 2.7.5.6), encoded by OCPOBL_01115 or OCPOBL_10225 or OCPOBL_11070 or OCPOBL_15870 or OCPOBL_27565.
- deoxyribose-1-phosphate <-> deoxyribose-5-phosphate in the cytosol. 2-Deoxy-D-ribose 1-phosphate 1,5-phosphomutase (EC 5.4.2.7, 2.7.5.6), encoded by OCPOBL_01115 or OCPOBL_11070 or OCPOBL_15870.
- deoxyribose-5-phosphate <-> Acetaldehyde + Glyceraldehyde3-phosphate in the cytosol. 2-deoxy-D-ribose-5-phosphate acetaldehyde-lyase (D-glyceraldehyde-3-phosphate-forming) (EC 4.1.2.4), encoded by OCPOBL_01120 or OCPOBL_28630.
- Ribose 1-phosphate <-> alpha-D-Ribose 5-phosphate in the cytosol. D-Ribose 1,5-phosphomutase (EC 5.4.2.7, 2.7.5.6), encoded by OCPOBL_01115 or OCPOBL_10225 or OCPOBL_11070 or OCPOBL_15870 or OCPOBL_27565.